One subsystem of 2751_or_mb1_mdr_rdr_dp_mb2_lib_bz_fix (JorgeAEP/JorgeEspejel_MasterThesis), a genome-scale metabolic model of an organism or community that the file does not name: 14 reactions and 21 genes.
The model file names no subsystems; reactions are grouped by the subsystem or pathway that their identifiers have in BiGG, VMH, KEGG or MetaCyc, so a group may be only a fragment of its pathway.

1. Aminopropanol dehydrogenase reversible, EC 1.1.1.75, 2.3.1.37
   Aminoacetone + H+ + Nicotinamide adenine dinucleotide - reduced ⇌ 1-Aminopropan-2-ol + Nicotinamide adenine dinucleotide  (cytosol)
   Genes: MPMADM_04002
   Rhea 16517, 16518; KEGG R03759; MetaNetX MNXR95894

2. Aspartate kinase, EC 2.7.2.4
   L-Aspartate + ATP ⇌ 4-Phospho-L-aspartate + ADP  (cytosol)
   Genes: MPMADM_01066 or MPMADM_01658 or MPMADM_03626
   Rhea 23776, 23777; KEGG R00480; MetaNetX MNXR96085

3. Aspartate-semialdehyde dehydrogenase, EC 1.2.1.11
   L-Aspartate 4-semialdehyde + Nicotinamide adenine dinucleotide phosphate + Phosphate ⇌ 4-Phospho-L-aspartate + H+ + Nicotinamide adenine dinucleotide phosphate - reduced  (cytosol)
   Genes: MPMADM_01657
   Rhea 24284, 24285; KEGG R02291; MetaNetX MNXR96039

4. Homoserine dehydrogenase (NADPH), EC 1.1.1.3
   L-Homoserine + Nicotinamide adenine dinucleotide phosphate ⇌ L-Aspartate 4-semialdehyde + H+ + Nicotinamide adenine dinucleotide phosphate - reduced  (cytosol)
   Genes: MPMADM_00819
   Rhea 15761, 15762; KEGG R01775; MetaNetX MNXR100734

5. Dihydrodipicolinate synthase
   L-Aspartate 4-semialdehyde + Pyruvate → 2,3-Dihydrodipicolinate + 2 H2O + H+  (cytosol)
   Genes: MPMADM_01659 or MPMADM_04901
   Rhea 14845, 14846; MetaNetX MNXR125801

6. Dihydrodipicolinate reductase (NADPH), EC 1.3.1.26
   2,3-Dihydrodipicolinate + H+ + Nicotinamide adenine dinucleotide phosphate - reduced → Nicotinamide adenine dinucleotide phosphate + 2,3,4,5-Tetrahydrodipicolinate  (cytosol)
   Genes: MPMADM_04415
   MetaNetX MNXR134418

7. Tetrahydrodipicolinate succinylase, EC 2.3.1.117
   H2O + Succinyl-CoA + 2,3,4,5-Tetrahydrodipicolinate → Coenzyme A + N-Succinyl-2-L-amino-6-oxoheptanedioate  (cytosol)
   Genes: MPMADM_00716
   Rhea 17325, 17326; KEGG R04365; MetaNetX MNXR104806

8. Succinyldiaminopimelate transaminase, EC 2.6.1.17
   2-Oxoglutarate + N-Succinyl-LL-2,6-diaminoheptanedioate ⇌ L-Glutamate + N-Succinyl-2-L-amino-6-oxoheptanedioate  (cytosol)
   Genes: MPMADM_03371 or MPMADM_04715
   Rhea 11960, 11961; KEGG R04475; MetaNetX MNXR104301

9. Homoserine kinase, EC 2.7.1.39
   ATP + L-Homoserine → ADP + H+ + O-Phospho-L-homoserine  (cytosol)
   Genes: MPMADM_00821
   Rhea 13985, 13986; KEGG R01771; MetaNetX MNXR100737

10. Threonine synthase, EC 4.2.3.1
   H2O + O-Phospho-L-homoserine → Phosphate + L-Threonine  (cytosol)
   Genes: MPMADM_00820 or MPMADM_02332
   Rhea 10840, 10841; KEGG R01466; MetaNetX MNXR104846

11. Succinyl-diaminopimelate desuccinylase, EC 3.5.1.18
   H2O + N-Succinyl-LL-2,6-diaminoheptanedioate → LL-2,6-Diaminoheptanedioate + Succinate  (cytosol)
   Genes: MPMADM_00952 or MPMADM_01758 or MPMADM_04596
   Rhea 22608, 22609; KEGG R02734; MetaNetX MNXR104300

12. Diaminopimelate epimerase, EC 5.1.1.7
   LL-2,6-Diaminoheptanedioate ⇌ Meso-2,6-Diaminoheptanedioate  (cytosol)
   Genes: MPMADM_00826
   Rhea 15393, 15394; KEGG R02735; MetaNetX MNXR97143

13. Diaminopimelate decarboxylase, EC 4.1.1.20
   Meso-2,6-Diaminoheptanedioate + H+ → CO2 + L-Lysine  (cytosol)
   Genes: MPMADM_01411
   Rhea 15101, 15102; KEGG R00451; MetaNetX MNXR97141

14. Lysine decarboxylase, EC 4.1.1.18
   H+ + L-Lysine → 1,5-Diaminopentane + CO2  (cytosol)
   Genes: MPMADM_00454
   Rhea 22352, 22353; KEGG R00462; MetaNetX MNXR101256

Genes: MPMADM_04002, MPMADM_01657, MPMADM_01066, MPMADM_01658, MPMADM_03626, MPMADM_01411, MPMADM_00826, MPMADM_04415, MPMADM_01659, MPMADM_04901, MPMADM_00819, MPMADM_00821, MPMADM_00454, MPMADM_00952, MPMADM_01758, MPMADM_04596, MPMADM_03371, MPMADM_04715, MPMADM_00716, MPMADM_00820, MPMADM_02332

Subsystem: Threonine and Lysine Metabolism